blankName (saracardoso/Metabolic_Models): Glutathione metabolism
Organism: Homo sapiens
17 reactions and 33 genes.

1. MAR03933, EC 1.1.1.284
   formylglutathione + H+ + NADH -> hydroxymethylglutathione + NAD+  (cytosol)
   Genes: ADH5
   Evidence: PMID 18288723 Closed in the default model.

2. MAR03937, EC 3.1.2.12
   formylglutathione + H2O -> formate + GSH + H+  (cytosol)
   Genes: ESD
   Evidence: PMID 18288723

3. MAR04116, EC 1.11.1.9, 1.11.1.15
   2 GSH + H2O2 -> GSSG + 2 H2O  (cytosol)
   Genes: GPX7 or PRDX1 or PRDX6 or PRDX5 or GPX8 or PRDX3 or GPX4 or PRDX2 or GPX2 or GPX6 or GPX3 or GPX5 or GPX1
   Evidence: PMID 12427732, 2229017, 25178, 28781, 4209402, 6882790, 7437054 Closed in the default model.

4. MAR03868, EC 1.8.1.7
   GSSG + H+ + NADH -> 2 GSH + NAD+  (cytosol)
   Genes: GSR
   Evidence: PMID 10781871, 12821209, 237878, 31912, 4380255, 8981046, 9621574 Closed in the default model.

5. MAR04175, EC 2.3.2.2, 3.4.11.4
   GSH + H2O -> cys-gly + glutamate  (cytosol)
   Genes: GGT5 or GGT1 or GGTLC2 or GGT7 or GGT2P or GGT6 or GGTLC3
   Evidence: PMID 1968061, 3511062 Closed in the default model.

6. MAR04328, EC 3.4.11.1, 3.4.11.2
   cys-gly + H2O -> cysteine + glycine  (cytosol)
   Genes: LAP3 or NPEPPS or ANPEP
   Evidence: PMID 16189153, 9751082 Closed in the default model.

7. MAR04324, EC 6.3.2.2
   ATP + cysteine + glutamate -> ADP + gamma-glutamyl-cysteine + H+ + Pi  (cytosol)
   Genes: GCLC and GCLM
   Evidence: PMID 10218110, 10978506

8. MAR04326, EC 6.3.2.3
   ATP + gamma-glutamyl-cysteine + glycine -> ADP + GSH + H+ + Pi  (cytosol)
   Genes: GSS
   Evidence: PMID 10978506, 11080313, 2888673 Closed in the default model.

9. MAR08769, EC 2.3.2.2
   alanine [cytosol] + GSH [cytosol] -> (5-L-glutamyl)-L-amino acid [extracellular] + cys-gly [extracellular]
   Genes: GGT5 or GGT1 or GGTLC2 or GGT7 or GGT2P or GGTLC1 or GGT6 Closed in the default model.

10. MAR08770, EC 2.3.2.4
   (5-L-glutamyl)-L-amino acid [extracellular] -> 5-oxoproline [cytosol] + alanine [cytosol]
   Genes: GGCT or GGACT Closed in the default model.

11. MAR03889, EC 3.5.2.9
   5-oxoproline + ATP + 2 H2O -> ADP + glutamate + H+ + Pi  (cytosol)
   Genes: OPLAH
   Evidence: PMID 10078874, 9516961 Closed in the default model.

12. MAR04329, EC 3.4.11.1, 3.4.11.2
   cys-gly + H2O -> cysteine + glycine  (extracellular)
   Genes: LAP3 or NPEPPS or ANPEP
   Evidence: PMID 16189153, 9751082 Closed in the default model.

13. MAR04708, EC 2.3.2.4
   gamma-glutamyl-cysteine -> 5-oxoproline + cysteine  (cytosol)
   Genes: GGCT or GGACT
   Evidence: PMID 6137189

14. MAR04120, EC 1.11.1.9, 1.11.1.15
   2 GSH + H2O2 -> GSSG + 2 H2O  (extracellular)
   Genes: GPX7 or PRDX1 or PRDX6 or PRDX5 or GPX8 or PRDX3 or GPX4 or PRDX2 or GPX2 or GPX6 or GPX3 or GPX5 or GPX1
   Evidence: PMID 12427732, 2229017, 25178, 28781, 4209402, 6882790, 7437054

15. MAR04176, EC 2.3.2.2, 3.4.11.4
   GSH + H2O -> cys-gly + glutamate  (extracellular)
   Genes: GGT5 or GGT1 or GGTLC2 or GGT7 or GGT2P or GGT6 or GGTLC3
   Evidence: PMID 1968061, 3511062

16. MAR03869, EC 1.8.1.7
   GSSG + H+ + NADH -> 2 GSH + NAD+  (mitochondria)
   Genes: GSR
   Evidence: PMID 10781871, 12821209, 237878, 31912, 4380255, 8981046, 9621574

17. MAR04121, EC 1.11.1.9, 1.11.1.15
   2 GSH + H2O2 -> GSSG + 2 H2O  (mitochondria)
   Genes: GPX7 or PRDX1 or PRDX6 or PRDX5 or GPX8 or PRDX3 or GPX4 or PRDX2 or GPX2 or GPX6 or GPX3 or GPX5 or GPX1
   Evidence: PMID 12427732, 2229017, 25178, 28781, 4209402, 6882790, 7437054 Closed in the default model.

Genes: GSR, OPLAH, ADH5, ESD, GPX7, PRDX1, PRDX6, PRDX5, GPX8, PRDX3, GPX4, PRDX2, GPX2, GPX6, GPX3, GPX5, GPX1, GGT5, GGT1, GGTLC2, GGT7, GGT2P, GGT6, GGTLC3, GCLC, GCLM, GSS, LAP3, NPEPPS, ANPEP, GGCT, GGACT, GGTLC1